# Vitamin B6 metabolism - Wolbachia endosymbiont of Zygogramma bicolorata
KEGG pathway wenz00750
Organism: Wolbachia endosymbiont of Zygogramma bicolorata (Prokaryotes > Bacteria > Alphaproteobacteria > Wolbachia)
Derived from the reference map by orthology, which does not show that the pathway is active here.
Only part of this genome's gene assignments is listed here.
Class: Metabolism > Metabolism of cofactors and vitamins

Reactions
  Pyridoxine phosphate => Pyridoxal phosphate. Pyridoxine phosphate + Oxygen <=> Hydrogen peroxide + Pyridoxal phosphate (R00278, EC 1.4.3.5). Catalysed by pyridoxamine 5'-phosphate oxidase: pdxH (WKH12_05270).
  Pyridoxine <=> Pyridoxal. Pyridoxine + Oxygen <=> Pyridoxal + Hydrogen peroxide (R01711, EC 1.4.3.5). Catalysed by pyridoxamine 5'-phosphate oxidase: pdxH.
  Pyridoxamine phosphate => Pyridoxal phosphate. Pyridoxamine phosphate + H2O + Oxygen <=> Pyridoxal phosphate + Ammonia + Hydrogen peroxide (R00277, EC 1.4.3.5). Catalysed by pyridoxamine 5'-phosphate oxidase: pdxH.
  Pyridoxamine <=> Pyridoxal. Pyridoxamine + H2O + Oxygen <=> Pyridoxal + Ammonia + Hydrogen peroxide (R01710, EC 1.4.3.5). Catalysed by pyridoxamine 5'-phosphate oxidase: pdxH.
